SRR9205575.asm1 (Gibbons-Lab/2021_microbiome_course_data), a genome-scale metabolic model of an organism or community that the file does not name: subsystems with one or two reactions
The model file names no subsystems; reactions are grouped by the subsystem or pathway that their identifiers have in BiGG, VMH, KEGG or MetaCyc, so a group may be only a fragment of its pathway.

1 2 Propanediol Catabolism
1. R Propane 1 2 diol dehydratase
   (R)-Propane-1,2-diol → H2O + Propanal  (cytosol)

Alternate Carbon
1. 1,3-propanediol dehydrogenase
   H+ + L-Lactaldehyde + Nicotinamide adenine dinucleotide phosphate - reduced ⇌ 1,3-Propanediol + Nicotinamide adenine dinucleotide phosphate  (cytosol)
   Genes: k141_52_57

Pantothenate and CoA biosynthesis
1. 2-dehydropantoate formaldehyde-lyase (3-methyl-2-oxobutanoate-forming), EC 2.1.2.11, 4.1.2.12
   2-Dehydropantoate ⇌ 3-Methyl-2-oxobutanoate + Formaldehyde  (cytosol)
   Genes: k141_68_175
2. Pantoate---beta-alanine ligase, EC 6.3.2.1
   Beta-Alanine + ATP + (R)-Pantoate → AMP + H+ + (R)-Pantothenate + Diphosphate  (cytosol)
   Genes: k141_95_47

Ubiquinone and other terpenoid-quinone biosynthesis
1. 2 succinyl 6 hydroxy 2 4 cyclohexadiene 1 carboxylate synthase, EC 2.2.1.9, 2.5.1.64, 4.1.1.71, 4.1.3.-, 4.2.99.20
   2-Oxoglutarate + H+ + Isochorismate ⇌ 2-Succinyl-6-hydroxy-2,4-cyclohexadiene-1-carboxylate + CO2 + Pyruvate  (cytosol)
   Genes: k141_24_251
2. R05611
   All-trans-Heptaprenyl diphosphate + Isopentenyl diphosphate → All-trans-Octaprenyl diphosphate + Diphosphate  (cytosol)
   Genes: k141_92_216

Aromatic Acid Breakdown
1. Aldehyde dehydrogenase  4 hydroxyphenylacetaldehyde  NAD, EC 1.2.1.53
   4-Hydroxyphenylacetaldehyde + H2O + Nicotinamide adenine dinucleotide ⇌ 4-Hydroxyphenylacetate + 2 H+ + Nicotinamide adenine dinucleotide - reduced  (cytosol)
   Genes: k141_92_88
2. OPET decarboxylase
   5-Carboxy-2-oxohept-3-enedioate + H+ → 2-Hydroxyhepta-2-4-dienedioate + CO2  (cytosol)
   Genes: k141_16_43

Alternate Carbon, Butanediol Metabolism
1. Acetoin dehydrogenase
   R Acetoin + Coenzyme A + Nicotinamide adenine dinucleotide → Acetaldehyde + Acetyl-CoA + H+ + Nicotinamide adenine dinucleotide - reduced  (cytosol)
   Genes: k141_41_217 and k141_92_158

aminophosphonate metabolism
1. 2 aminoethylphosphonate pyruvate transaminase, EC 2.6.1.37
   2-Aminoethylphosphonate + Pyruvate → Phosphonoacetaldehyde + L-Alanine + H+  (cytosol)
   Genes: k141_12_29
2. Phosphonoacetaldehyde hydrolase, EC 3.11.1.1
   Phosphonoacetaldehyde + H2O → Acetaldehyde + Phosphate  (cytosol)
   Genes: k141_12_28 or k141_12_29 or k141_71_128

Phosphonate and phosphinate metabolism
1. 2 aminoethylphosphonate pyruvate transaminase
   2-Aminoethylphosphonate + Pyruvate ⇌ L-Alanine + Phosphonoacetaldehyde + H+  (cytosol)
   Genes: k141_12_29
2. Phosphonoacetaldehyde hydrolase
   H2O + Phosphonoacetaldehyde → Acetaldehyde + Phosphate  (cytosol)
   Genes: k141_12_28

Coenzymes and prosthetic groups
1. 4 amino 5 hydroxymethyl 2 methylpyrimidine synthetase
   5-amino-1-(5-phospho-D-ribosyl)imidazole + H2O → 4-Amino-5-hydroxymethyl-2-methylpyrimidine + Glycolaldehyde + 0.5 O2 + Phosphate  (cytosol)
   Genes: k141_68_128
2. Biotin synthase, EC 2.8.1.6
   Dethiobiotin + 2 Sulfur → Biotin + Hydrogen sulfide  (cytosol)
   Genes: k141_63_63

Amino acid metabolism: Cysteine and Methionine metabolism
1. O-aceytlhomoserine thiol lyase
   O Acetyl L homoserine + Hydrogen sulfide → Acetate + L-Homocysteine + H+  (cytosol)
   Genes: k141_16_115

Purine metabolism (De novo)
1. Phosphoribosylaminoimidazole carboxylase  ATP dependent
   5-amino-1-(5-phospho-D-ribosyl)imidazole + ATP + CO2 + H2O → 5-amino-1-(5-phospho-D-ribosyl)imidazole-4-carboxylate + ADP + 2 H+ + Phosphate  (cytosol)
   Genes: k141_57_53
2. Phosphoribosylamine---glycine ligase, EC 6.3.4.13
   ATP + Glycine + 5-Phospho-beta-D-ribosylamine ⇌ ADP + N1-(5-Phospho-D-ribosyl)glycinamide + H+ + Phosphate  (cytosol)
   Genes: k141_92_208

IMP Biosynthesis
1. Phosphoribosylaminoimidazole carboxylase, EC 4.1.1.21
   5-amino-1-(5-phospho-D-ribosyl)imidazole + CO2 ⇌ 5-amino-1-(5-phospho-D-ribosyl)imidazole-4-carboxylate + H+  (cytosol)
   Genes: k141_57_53 or (k141_57_53 and k141_68_181)

Glycerolipid metabolism
1. Alcohol dehydrogenase  glycerol  NADP, EC 1.1.1.2, 1.1.1.21, 1.1.1.372, 1.1.1.72
   D-Glyceraldehyde + H+ + Nicotinamide adenine dinucleotide phosphate - reduced ⇌ Glycerol + Nicotinamide adenine dinucleotide phosphate  (cytosol)
   Genes: k141_24_284 or k141_47_168

Tryptophan metabolism
1. Aldehyde dehydrogenase (indole-3-acetaldehyde, NAD), EC 1.2.1.3
   H2O + Indole 3 acetaldehyde + Nicotinamide adenine dinucleotide → 2 H+ + Indole 3 acetate + Nicotinamide adenine dinucleotide - reduced  (cytosol)
   Genes: k141_92_88
2. Tryptophan transaminase, EC 2.6.1.27
   2-Oxoglutarate + L-Tryptophan ⇌ L-Glutamate + Indolepyruvate  (cytosol)
   Genes: k141_16_87 or k141_81_32

beta-Alanine metabolism
1. Nalpha-(beta-alanyl)-L-histidine hydrolase IR
   L-Carnosine + H2O → Beta-Alanine + L-Histidine  (cytosol)
   Genes: k141_30_59
2. B alanine pyruvate aminotransferase, EC 2.6.1.18
   Beta-Alanine + Pyruvate ⇌ L-Alanine + Malonate semialdehyde  (cytosol)
   Genes: k141_63_63

Pentose and glucuronate interconversions
1. Arabinose reductase, EC 1.1.1.2, 1.1.1.21
   L-Arabinose + H+ + Nicotinamide adenine dinucleotide phosphate - reduced → L Arabinitol + Nicotinamide adenine dinucleotide phosphate  (cytosol)
   Genes: k141_24_284

Alanine, aspartate and glutamate metabolism
1. Aspartate 4-decarboxylase, EC 4.1.1.12
   L-Aspartate + H+ → L-Alanine + CO2  (cytosol)
   Genes: k141_68_200

Cell Envelope Biosynthesis, Cellulose Metabolism
1. Beta glucosidase  periplasmic
   Cellobiose + H2O → 2 D-Glucose  (periplasm)
   Genes: k141_47_25

Alternate Carbon and Nitrogen source, Nucleotide Metabolism
1. Beta ureidopropionase
   3-Ureidoisobutyrate + H2O + 2 H+ → L-3-Amino-isobutanoate + CO2 + Ammonium  (cytosol)

ROS Detoxification
1. Catalase, EC 1.11.1.21, 1.11.1.6
   2 Hydrogen peroxide → 2 H2O + O2  (cytosol)
   Genes: k141_63_23
2. Superoxide dismutase, EC 1.15.1.1
   2 H+ + 2 Superoxide anion → Hydrogen peroxide + O2  (cytosol)
   Genes: k141_68_133

Other function
1. Choline dehydrogenase  FAD dependent, EC 1.1.99.1
   Choline + Flavin adenine dinucleotide oxidized → Betaine aldehyde + Flavin adenine dinucleotide reduced  (cytosol)
   Genes: k141_47_168

Alternate Carbon and Nitrogen source, D Amino acids Metabolism
1. D Amino acid dehydrogenase  D met
   Flavin adenine dinucleotide oxidized + H2O + D-Methionine → 2-keto-4-methylthiobutyrate + Flavin adenine dinucleotide reduced + Ammonium  (cytosol)

Pyrimidine Biosynthesis
1. Dihydoorotic acid dehydrogenase, EC 1.3.1.14
   Nicotinamide adenine dinucleotide - reduced + Orotate + H+ → (S)-Dihydroorotate + Nicotinamide adenine dinucleotide  (cytosol)
   Genes: k141_68_356

Alternate Carbon, Ascorbate and Aldarate Metabolism
1. 2 5 diketo D gluconate reductase
   2,5-diketo-D-gluconate + H+ + Nicotinamide adenine dinucleotide phosphate - reduced → 2-Dehydro-D-gluconate + Nicotinamide adenine dinucleotide phosphate  (cytosol)
   Genes: k141_24_284
2. Ketoglutarate semialdehyde dehydrogenase
   2 5 Dioxopentanoate + H2O + Nicotinamide adenine dinucleotide phosphate ⇌ 2-Oxoglutarate + 2 H+ + Nicotinamide adenine dinucleotide phosphate - reduced  (cytosol)

Methionine Salvage
1. Enolase-phosphatase E1, EC 3.1.3.77
   2,3-diketo-5-methylthio-1-phosphopentane + H2O → 1,2-Dihydroxy-5-(methylthio)pent-1-en-3-one + Phosphate  (cytosol)

Methane metabolism
1. Formate dehydrogenase, EC 1.2.1.2
   Formate + Nicotinamide adenine dinucleotide → CO2 + Nicotinamide adenine dinucleotide - reduced  (cytosol)
   Genes: k141_24_280

Phosphate and sulfur
1. FmnRD dependent monooxygenase  methanesulfonate
   Flavin mononucleotide reduced C17H21N4O9P + Methanesulfonate + O2 → Formaldehyde + FMN C17H19N4O9P + H2O + H+ + Sulfite  (cytosol)

Photosynthesis
1. Ferredoxin---NADP+ reductase, EC 1.18.1.2
   2 Reduced ferredoxin + H+ + Nicotinamide adenine dinucleotide phosphate ⇌ 2 Oxidized ferredoxin + Nicotinamide adenine dinucleotide phosphate - reduced  (cytosol)
   Genes: k141_52_38
2. Mehler reaction, EC 1.6.3.2
   H+ + Nicotinamide adenine dinucleotide phosphate - reduced + 0.5 O2 → H2O + Nicotinamide adenine dinucleotide phosphate  (cytosol)
   Genes: k141_61_48

Oxidoreduction of electron transfer metabolites
1. FNRR3
   Oxidized ferredoxin + Hydrogen → Reduced ferredoxin + 2 H+  (cytosol)
   Genes: k141_24_279 or k141_35_6
2. NADH dehydrogenase (ubiquinone-8 & 3.5 protons), EC 1.6.5.3
   4.5 H+ [cytosol] + Nicotinamide adenine dinucleotide - reduced [cytosol] + Ubiquinone-8 [cytosol] → 3.5 H+ [extracellular space] + Nicotinamide adenine dinucleotide [cytosol] + Ubiquinol-8 [cytosol]
   Genes: k141_24_278 and k141_24_279 and k141_24_280

Cholesterol metabolism
1. Farnesyltranstransferase, EC 2.5.1.29
   Farnesyl diphosphate + Isopentenyl diphosphate → Geranylgeranyl diphosphate + Diphosphate  (cytosol)
   Genes: k141_47_107 or k141_71_68 or k141_92_216

Lysine degradation
1. GCDH
   Glutaryl-CoA mitochondria ⇌ Crotonoyl-CoA + CO2 + H+  (cytosol)

Glucan Metabolism
1. Glucan hydrolysis by beta-1,4- and beta-1,3 glucosidase
   Beta-1,3/1,4-glucan (Barley, n=4, Glc beta1->3,4 Glc) + 3 H2O → 4 D-Glucose  (cytosol)
   Genes: k141_81_67 or k141_97_17 or k141_97_24
2. Glucan hydrolysis by beta-1,4- and beta-1,3 glucosidase
   Beta-1,3/1,4-glucan (Barley, n=6, Glc beta1->3,4 Glc) + 5 H2O → 6 D-Glucose  (cytosol)
   Genes: k141_81_67 or k141_97_17 or k141_97_24

Calvin cycle/Pentose phosphate pathway
1. Glyoxalase I; Ni-dependent, EC 4.4.1.5
   (R)-S-Lactoylglutathione ⇌ Reduced glutathione + Methylglyoxal  (cytosol)
   Genes: k141_30_26

Glutathione metabolism
1. Glutathione peridoxase, EC 1.11.1.9
   2 Reduced glutathione + Hydrogen peroxide → Oxidized glutathione + 2 H2O  (cytosol)
   Genes: k141_16_125 or k141_19_53

Hydrogen production
1. Bidirectional [NiFe] Hydrogenase, EC 1.12.1.3, 1.12.1.5
   H+ + Nicotinamide adenine dinucleotide phosphate - reduced ⇌ Hydrogen + Nicotinamide adenine dinucleotide phosphate  (cytosol)
   Genes: k141_24_278 and k141_24_280

Nitrite metabolism
1. Hydroxylamine reductase, EC 1.7.1.10, 1.7.99.1
   2 H+ + Hydroxylamine + Nicotinamide adenine dinucleotide - reduced ⇌ H2O + Nicotinamide adenine dinucleotide + Ammonium  (cytosol)
   Genes: k141_68_162
2. NTRARz
   Nitrate + Reduced thioredoxin → H2O + Nitrite + Oxidized thioredoxin  (cytosol)
   Genes: k141_19_53

Teichoic acid biosynthesis
1. Trans-hexaprenyltranstransferase, EC 2.5.1.-
   All trans Hexaprenyl diphosphate + Isopentenyl diphosphate → All-trans-Heptaprenyl diphosphate + Diphosphate  (cytosol)
   Genes: k141_92_216

Tyrosine metabolism
1. 2-hydroxyhepta-2,4-diene-1,7-dioate isomerase
   2-Hydroxyhepta-2-4-dienedioate ⇌ 2-Oxohept-3-ene-1,7-dioate  (cytosol)
   Genes: k141_16_43
2. 2-oxo-hept-3-ene-1,7-dioate hydratase, EC 4.2.1.-
   2-Oxohept-3-ene-1,7-dioate + H2O → 2,4-Dihydroxyhept-2-enedioate  (cytosol)

Sulfite metabolism
1. 3-Mercaptopyruvate:Cyanide Sulfurtransferase
   Mercaptopyruvate + Sulfite → Pyruvate + Thiosulfate  (cytosol)

Citrate cycle (TCA cycle)
1. Isocitrate dehydrogenase (NAD), EC 1.1.1.286, 1.1.1.41
   Isocitrate + Nicotinamide adenine dinucleotide ⇌ 2-Oxoglutarate + CO2 + Nicotinamide adenine dinucleotide - reduced  (cytosol)
   Genes: k141_71_80

Fatty acid elongation
1. B-ketoacyl synthetase (palmitate, n-C16:0), EC 2.3.1.41, 2.3.1.85
   Acetyl-CoA + 20 H+ + 7 Malonyl CoA + 14 Nicotinamide adenine dinucleotide phosphate - reduced → 7 CO2 + 8 Coenzyme A + 6 H2O + Hexadecanoate (n-C16:0) + 14 Nicotinamide adenine dinucleotide phosphate  (cytosol)
   Genes: (k141_16_3 and k141_92_301) or (k141_47_171 and k141_68_275 and k141_92_301) or (k141_16_3 and k141_47_171 and k141_61_90 and k141_68_275 and k141_92_301)

Channel-type facilitator
1. Potassium transport out via proton antiport
   H+ [extracellular space] + Potassium [cytosol] → H+ [cytosol] + Potassium [extracellular space]
   Genes: k141_61_15
2. Cation Diffusion Facilitator (Cdf) Tcdb:2.A.4.2.3
   Zinc [extracellular space] → Zinc [cytosol]
   Genes: k141_24_209 or k141_80_8 or k141_92_381

Laminarine Metabolism
1. Laminaribiase
   H2O + Laminaribiose → 2 D-Glucose  (cytosol)
   Genes: k141_97_17 or k141_97_24

Membrane Metabolism
1. MCBTS3
   ATP + (R)-3-Hydroxybutanoate + 2 L-Lysine + 2 Nicotinamide adenine dinucleotide phosphate + 3.5 O2 + Octanoyl-CoA (n-C8:0CoA) + Salicylate + L-Serine → ADP + Carboxymycobactin T (R=8 carbon, final carbon is carboxyl group) + CO2 + Coenzyme A + 5 H2O + 2 H+ + 2 Nicotinamide adenine dinucleotide phosphate - reduced + Phosphate  (cytosol)
   Genes: k141_33_43 and k141_68_275

Cofactor and Prosthetic Group Biosynthesis, Terpenoid backbone biosynthesis
1. 2-C-methyl-D-erythritol 4-phosphate cytidylyltransferase
   2-C-methyl-D-erythritol 4-phosphate + CTP + H+ → 4-(cytidine 5'-diphospho)-2-C-methyl-D-erythritol + Diphosphate  (cytosol)
   Genes: k141_16_75

Cell Wall/Membrane/Envelope Metabolism
1. Myo-inositol 1-phosphatase
   H2O + 1D-myo-Inositol 1-phosphate → Myo-Inositol + Phosphate  (cytosol)
   Genes: k141_41_182
2. UDP-N-acetylglucosamine 1-carboxyvinyltransferase
   Phosphoenolpyruvate + UDP-N-acetyl-D-glucosamine → Phosphate + UDP-N-acetyl-3-O-(1-carboxyvinyl)-D-glucosamine  (cytosol)
   Genes: k141_12_21

Inositol Metabolism
1. Methylmalonate-semialdehyde dehydrogenase (malonic semialdehyde), EC 1.2.1.18, 1.2.1.27
   Coenzyme A + Malonate semialdehyde + Nicotinamide adenine dinucleotide → Acetyl-CoA + CO2 + Nicotinamide adenine dinucleotide - reduced  (cytosol)
   Genes: k141_92_88

Cofactor biosynthesis: Folate biosynthesis
1. 5, 10 methylenetetrahydrofolate reductase NADPH, EC 1.5.1.20
   2 H+ + 5,10-Methylenetetrahydrofolate + Nicotinamide adenine dinucleotide phosphate - reduced → 5-Methyltetrahydrofolate + Nicotinamide adenine dinucleotide phosphate  (cytosol)
   Genes: k141_24_334 or k141_47_197

Respiratory chain
1. NDH 1
   3 H+ [cytosol] + Menaquinone 6 [cytosol] + Nicotinamide adenine dinucleotide phosphate - reduced [cytosol] → 2 H+ [extracellular space] + Menaquinol 6 [cytosol] + Nicotinamide adenine dinucleotide phosphate [cytosol]
   Genes: k141_24_279 and k141_61_13 and k141_61_15 and k141_61_19 and k141_61_21 and k141_61_22

Other
1. Ammomnium proton dissociation
   H+ + Ammonia ⇌ Ammonium  (cytosol)
   Genes: none (spontaneous)

Biomass and maintenance functions
1. Nucleoside-triphosphatase (ATP), EC 3.6.1.15, 3.6.1.3, 3.6.1.5, 3.6.1.8, 3.6.3.1, 3.6.3.10, 3.6.3.11, 3.6.3.12, 3.6.3.14, 3.6.3.15, 3.6.3.16, 3.6.3.17, 3.6.3.18, 3.6.3.19, 3.6.3.2, 3.6.3.20, 3.6.3.21, 3.6.3.22, 3.6.3.23, 3.6.3.24, 3.6.3.25, 3.6.3.26, 3.6.3.27, 3.6.3.28, 3.6.3.29, 3.6.3.3, 3.6.3.30, 3.6.3.31, 3.6.3.32, 3.6.3.33, 3.6.3.34, 3.6.3.35, 3.6.3.36, 3.6.3.37, 3.6.3.38, 3.6.3.39, 3.6.3.4, 3.6.3.40, 3.6.3.41, 3.6.3.42, 3.6.3.43, 3.6.3.44, 3.6.3.46, 3.6.3.47, 3.6.3.48, 3.6.3.49, 3.6.3.5, 3.6.3.50, 3.6.3.51, 3.6.3.52, 3.6.3.53, 3.6.3.54, 3.6.3.6, 3.6.3.7, 3.6.3.8, 3.6.3.9, 3.6.4.1, 3.6.4.10, 3.6.4.11, 3.6.4.12, 3.6.4.13, 3.6.4.2, 3.6.4.3, 3.6.4.4, 3.6.4.5, 3.6.4.6, 3.6.4.7, 3.6.4.8, 3.6.4.9
   ATP + H2O → ADP + H+ + Phosphate  (cytosol)
   Genes: k141_15_25 or k141_24_154
2. ATP maintenance requirement, EC 3.6.1.15, 3.6.1.3, 3.6.1.5
   ATP + H2O → ADP + H+ + Phosphate  (cytosol)

Gluconeogenesis
1. Pyruvate dehydrogenase (lipoamide), EC 1.2.4.1
   H+ + Lipoamide + Pyruvate → S-Acetyldihydrolipoamide + CO2  (cytosol)
   Genes: k141_41_218
2. Pyruvate dehydrogenase (dihydrolipoamide) reversible, EC 2.3.1.12, 2.3.1.168
   S-Acetyldihydrolipoamide + Coenzyme A ⇌ Acetyl-CoA + Dihydrolipoamide  (cytosol)
   Genes: k141_41_218

Vitamin B6 metabolism
1. Pyridoxamine-pyruvic transaminase
   Pyridoxamine + Pyruvate ⇌ L-Alanine + Pyridoxal  (cytosol)
2. Pyridoxine oxidase, EC 1.1.3.12, 1.4.3.5
   O2 + Pyridoxine → Hydrogen peroxide + Pyridoxal  (cytosol)
   Genes: k141_30_23

Phenylalanine metabolism
1. Phenethylamine oxidase, EC 1.4.3.21, 1.4.3.22, 1.4.3.4, 1.4.3.6
   H2O + O2 + Phenethylamine → Hydrogen peroxide + Ammonium + Phenylacetaldehyde  (cytosol)

Aromatic Compounds Degradation, Phenylacetyl CoA Catabolom
1. PhenylethylalcoholPQQ oxidoreductase
   Phenylethyl alcohol + Pyrroloquinoline-quinone + H+ → Phenylacetaldehyde + Reduced pyrroloquinoline-quinone  (periplasm)

Glyoxylate Biosynthesis
1. PHCHGS
   L 1 Pyrroline 3 hydroxy 5 carboxylate + H2O + H+ ⇌ L 4 Hydroxyglutamate semialdehyde  (cytosol)

Inorganic polyphosphates metabolism
1. Polyphosphate utilization  GDP dependent
   47 GDP + Polyphosphate 50 → 47 GTP + Inorganic triphosphate  (cytosol)
   Genes: k141_52_61
2. Polyphosphate kinase  PolyP synthesis
   47 ATP + Inorganic triphosphate ⇌ 47 ADP + Polyphosphate 50  (cytosol)
   Genes: k141_52_61

CoA Biosynthesis
1. 4'-Phosphopantothenate:L-cysteine ligase, EC 6.3.2.5
   D-4'-Phosphopantothenate + ATP + L-Cysteine → N-((R)-4-Phosphopantothenoyl)-L-cysteine + AMP + H+ + Diphosphate  (cytosol)
   Genes: k141_43_83

Translation
1. Pseudouridylate synthase
   Alpha-D-Ribose 5-phosphate + Uracil → H2O + Pseudouridine 5 phosphate  (cytosol)
   Genes: k141_47_92 or k141_68_50

Pyridoxine Metabolism
1. Pyridoxal oxidase, EC 1.4.3.5
   2 Hydrogen peroxide + Pyridoxamine → 2 H2O + Ammonium + 0.5 O2 + Pyridoxal  (cytosol)
   Genes: k141_30_23

Raffinose Metabolism
1. Raffinose hydrolyzing enzyme, EC 3.2.1.26
   H2O + Raffinose → D-Fructose + Melibiose  (cytosol)
   Genes: k141_53_39

FUM transport
1. Succinate:fumarate antiporter
   Fumarate [extracellular space] + Succinate [cytosol] ⇌ Fumarate [cytosol] + Succinate [extracellular space]
   Genes: k141_89_10

Thiamin Biosynthesis
1. THZSN
   L-Cysteine + 1-deoxy-D-xylulose + L-Tyrosine → 4-Hydroxy-benzyl alcohol + 4-Methyl-5-(2-hydroxyethyl)-thiazole + CO2 + H2O + 2 H+ + Ammonium + Pyruvate  (cytosol)
   Genes: k141_68_126

Aminosugar metabolism
1. UDP-N-acetyl-D-glucosamine 2-epimerase (Hydrolysis), EC 3.2.1.183, 5.1.3.14, 5.1.3.7
   H2O + UDP-N-acetyl-D-glucosamine ⇌ N-Acetyl-D-mannosamine + H+ + UDP  (cytosol)
   Genes: k141_41_104 or k141_68_435 or k141_71_147 or k141_71_148
2. UDP-N-acetylglucosamine 4-epimerase, EC 5.1.3.2, 5.1.3.7
   UDP-N-acetyl-D-glucosamine ⇌ UDP-N-acetyl-D-galactosamine  (cytosol)
   Genes: k141_68_32 or k141_68_435